1496.6008 (emmamglass/ProbioticsAndWomensHealth): Pyrimidine metabolism
Organism: Clostridioides difficile
62 reactions and 58 genes.
The model file names no subsystems; reactions are grouped by the subsystem or pathway that their identifiers have in BiGG, VMH, KEGG or MetaCyc, so a group may be only a fragment of its pathway.
Gene identifiers with a prefix, such as cdf:CD630_18160, appear to be sequence matches in KEGG and can belong to other species.

reaction | equation | compartment | EC | gene rule | PMID
rxn27766_c: Cytidylate Kinase | ATP + CMP + H+ <-> ADP + CDP | cytosol | 2.7.4.14, 2.7.4.25 | cdf:CD630_18160 | -
rxn30430_c: 2'-Deoxycytidine diphosphate:oxidized-thioredoxin 2'-oxidoreductase | CDP + trdrd <-> H2O + dCDP + trdox | cytosol | 1.17.4.1 | cdf:CD630_12610 or cdc:CD196_2783 or cdf:CD630_29940 | -
rxn28376_c: Cytidylate Kinase | dCMP + ATP + H+ <-> dCDP + ADP | cytosol | 2.7.4.14, 2.7.4.25 | cdf:CD630_18160 | -
rxn01705_c: dCTP:cytidine 5'-phosphotransferase | dCTP + Cytidine <-> CMP + H+ + dCDP | cytosol | 2.7.1.48 | ial:IALB_0134 or cdf:CD630_05570 | -
rxn01674_c: dCTP:uridine 5'-phosphotransferase | Uridine + dCTP <-> H+ + UMP + dCDP | cytosol | 2.7.1.48 | ial:IALB_0134 or cdf:CD630_05570 | -
rxn32095_c: Ump Kinase | UMP + ATP + H+ <-> UDP + ADP | cytosol | 2.7.4.14, 2.7.4.22, 2.7.4.4 | cdf:CD630_18160 or cdf:CD630_21380 | -
rxn31059_c: Rxnqt-4150 | H2O + UMP -> Uridine + Phosphate | cytosol | 3.1.3.5 | cck:Ccar_23420 or tco:Theco_1499 or cdf:CD630_25370 or caqu:CAQU_08040 | -
rxn00715_c: ITP:uridine 5'-phosphotransferase | ITP + Uridine <-> IDP + H+ + UMP | cytosol | 2.7.1.48 | ial:IALB_0134 or cdf:CD630_05570 | -
rxn00707_c: ITP:cytidine 5'-phosphotransferase | ITP + Cytidine <-> CMP + H+ + IDP | cytosol | 2.7.1.48 | ial:IALB_0134 or cdf:CD630_05570 | -
rxn01679_c: dUTP:uridine 5'-phosphotransferase | dUTP + Uridine <-> H+ + UMP + dUDP | cytosol | 2.7.1.48 | ial:IALB_0134 or cdf:CD630_05570 | -
rxn01370_c: dGTP:uridine 5'-phosphotransferase | dGTP + Uridine <-> dGDP + H+ + UMP | cytosol | 2.7.1.48 | ial:IALB_0134 or cdf:CD630_05570 | -
rxn38833_c: GTP:uridine 5'-phosphotransferase | GTP + Uridine <-> GDP + H+ + UMP | cytosol | 2.7.1.48 | ial:IALB_0134 or cdf:CD630_05570 | -
rxn00712_c: UTP:uridine 5'-phosphotransferase | UTP + Uridine <-> UDP + H+ + UMP | cytosol | 2.7.1.48 | ial:IALB_0134 or cdf:CD630_05570 | -
rxn01516_c: dTTP:uridine 5'-phosphotransferase | Uridine + TTP <-> H+ + UMP + dTDP | cytosol | 2.7.1.48 | ial:IALB_0134 or cdf:CD630_05570 | -
rxn38831_c: ATP:uridine 5'-phosphotransferase | ATP + Uridine <-> ADP + H+ + UMP | cytosol | 2.7.1.48 | ial:IALB_0134 or cdf:CD630_05570 | -
rxn01129_c: dATP:uridine 5'-phosphotransferase | dATP + Uridine <-> H+ + UMP + dADP | cytosol | 2.7.1.48 | ial:IALB_0134 or cdf:CD630_05570 | -
rxn01128_c: dATP:cytidine 5'-phosphotransferase | dATP + Cytidine <-> dADP + CMP + H+ | cytosol | 2.7.1.48 | ial:IALB_0134 or cdf:CD630_05570 | -
rxn33672_c: Thymidylate Kinase | dTMP + ATP + H+ <-> dTDP + ADP | cytosol | 2.7.4.12, 2.7.4.13, 2.7.4.9 | cdf:CD630_35500 | -
rxn01515_c: dTTP:cytidine 5'-phosphotransferase | TTP + Cytidine <-> CMP + H+ + dTDP | cytosol | 2.7.1.48 | ial:IALB_0134 or cdf:CD630_05570 | -
rxn01510_c: dGTP:cytidine 5'-phosphotransferase | dGTP + Cytidine <-> CMP + H+ + dGDP | cytosol | 2.7.1.48 | ial:IALB_0134 or cdf:CD630_05570 | -
rxn30447_c: ATP:dUMP phosphotransferase | dUMP + ATP + H+ <-> dUDP + ADP | cytosol | 2.7.4.4, 2.7.4.9 | cdf:CD630_35500 | -
rxn01706_c: dUTP:cytidine 5'-phosphotransferase | dUTP + Cytidine <-> CMP + H+ + dUDP | cytosol | 2.7.1.48 | ial:IALB_0134 or cdf:CD630_05570 | -
rxn30431_c: 2'-Deoxyuridine 5'-diphosphate:oxidized-thioredoxin | UDP + trdrd <-> H2O + dUDP + trdox | cytosol | 1.17.4.1 | cdf:CD630_12610 or cdc:CD196_2783 or cdf:CD630_29940 | -
rxn32758_c: Thioredoxin Reductase (Nadph) | trdox + NADPH + H+ <-> trdrd + NADP | cytosol | 1.6.4.5, 1.8.1.9 | chy:CHY_0560 or pdc:CDIF630_01876 or cdf:CD630_23560 or mcht:MCHIJ_41150 or cdf:CD630_21170 or mkr:MKOR_10210 | -
rxn01366_c: Uridine:Phosphate Alpha-D-Ribosyltransferase | Phosphate + Uridine <-> Uracil + Ribose 1-phosphate | cytosol | 2.4.2.2, 2.4.2.3 | cdf:CD630_16600 or pdc:CDIF630_01374 | -
rxn01799_c: deoxyuridine:orthophosphate 2-deoxy-D-ribosyltransferase | Deoxyuridine + Phosphate <-> Uracil + deoxyribose-1-phosphate | cytosol | 2.4.2.1, 2.4.2.23, 2.4.2.3 | ols:Olsu_1422 or cdc:CD196_1084 or pdc:CDIF630_01374 | -
rxn29942_c: UMP diphosphorylase | Uracil + PRPP -> PPi + H+ + UMP | cytosol | 2.4.2.9 | cdf:CD630_34790 or cdf:CD630_25950 | -
rxn01146_c: Thymidine:Phosphate Deoxy-Alpha-D-Ribosyltransferase | Phosphate + Thymidine <-> deoxyribose-1-phosphate + Thymine | cytosol | 2.4.2.2, 2.4.2.4 | cdf:CD630_16600 or pdc:CDIF630_01374 | -
rxn01025_c: 5-Methylcytosine aminohydrolase | 5-Methylcytosine + H2O + H+ <-> Thymine + NH3 | cytosol | 3.5.4.1 | loki:Lokiarch_40350 | -
rxn01648_c: Cytidine:orthophosphate alpha-D-ribosyltransferase | Cytosine + Ribose 1-phosphate -> Phosphate + Cytidine | cytosol | 2.4.2.2 | cdf:CD630_16600 or pdc:CDIF630_01374 | -
rxn00368_c: UTP:cytidine 5'-phosphotransferase | UTP + Cytidine <-> UDP + CMP + H+ | cytosol | 2.7.1.48 | ial:IALB_0134 or cdf:CD630_05570 | -
rxn00365_c: ATP:cytidine 5'-phosphotransferase | ATP + Cytidine <-> ADP + CMP + H+ | cytosol | 2.7.1.-, 2.7.1.213, 2.7.1.48 | ial:IALB_0134 or cdf:CD630_05570 | -
rxn00369_c: GTP:cytidine 5'-phosphotransferase | GTP + Cytidine <-> GDP + CMP + H+ | cytosol | 2.7.1.-, 2.7.1.48 | ial:IALB_0134 or cdf:CD630_05570 | -
rxn33463_c: Cytidine Deaminase | H2O + H+ + Cytidine <-> NH3 + Uridine | cytosol | 3.5.4.5 | cdf:CD630_24380 | -
rxn38060_c: CARBPSYN-RXN | H2CO3 + H2O + 2 ATP + L-Glutamine -> Carbamoylphosphate + 2 ADP + Phosphate + L-Glutamate + 2 H+ | cytosol | 6.3.5.5 | cdf:CD630_35880 or cdf:CD630_35890 or cdf:CD630_35900 or haxi:HAALTHF_04080n or ctc:CTC_01706 or cdf:CD630_35910 | -
rxn35448_c: ASPCARBTRANS-RXN | L-Aspartate + Carbamoylphosphate -> N-Carbamoyl-L-aspartate + Phosphate + H+ | cytosol | 2.1.3.2 | cdf:CD630_01840 | -
rxn35449_c: Dihydroorotase | H+ + N-Carbamoyl-L-aspartate <-> H2O + S-Dihydroorotate | cytosol | 3.5.2.3 | cdf:CD630_36430 or ful:C4N20_09200 or cdc:CD196_1398 | -
rxn01361_c: (S)-Dihydroorotate:Nad+ Oxidoreductase | S-Dihydroorotate + NAD <-> Orotate + NADH + H+ | cytosol | 1.3.1.14, 1.3.3.2 | cdf:CD630_01860 or roc:HF520_15120 or abi:Aboo_0832 or tsu:Tresu_2513 | -
rxn38243_c: OPRT | PPi + H+ + Orotidylic acid <-> PRPP + Orotate | cytosol | 2.4.2.10 | cdf:CD630_01870 | -
rxn38082_c: Dihydroorotate Dehydrogenase (Ambiguous) | O2 + S-Dihydroorotate -> H2O2 + Orotate | cytosol | 1.3.3.1, 1.3.98.1 | cdf:CD630_20770 | -
rxn29952_c: 5'-Nucleotidase (Dcmp) | H2O + dCMP -> Deoxycytidine + Phosphate | cytosol | 3.1.3.-, 3.1.3.5 | cck:Ccar_23420 or tco:Theco_1499 or cdf:CD630_25370 or caqu:CAQU_08040 | -
rxn01800_c: Deoxycytidine aminohydrolase | H2O + H+ + Deoxycytidine <-> NH3 + Deoxyuridine | cytosol | 3.5.4.14, 3.5.4.5 | cdf:CD630_24380 | -
rxn19341_c: 2',3'-Cyclic UMP 3'-nucleotidohydrolase | 2',3'-Cyclic UMP + H2O <-> 3'-UMP + H+ | cytosol | 3.1.4.16 | cck:Ccar_23420 or psor:RSJ16_04590 or psor:RSJ16_04585 | -
rxn17767_c: 3'-nucleotidase (3'-UMP) | H2O + 3'-UMP -> Phosphate + Uridine | cytosol | 3.1.3.6 | cck:Ccar_23420 or psor:RSJ16_04590 or psor:RSJ16_04585 | -
rxn32982_c: Cytidine-5'-Monophosphate Phosphohydrolase | H2O + CMP -> Cytidine + Phosphate | cytosol | 3.1.3.5, 3.1.3.91 | cck:Ccar_23420 or tco:Theco_1499 or cdf:CD630_25370 or caqu:CAQU_08040 | -
rxn19340_c: 2',3'-Cyclic CMP 3'-nucleotidohydrolase | 2',3'-Cyclic CMP + H2O <-> 3'-CMP + H+ | cytosol | 3.1.4.16 | cck:Ccar_23420 or psor:RSJ16_04590 or psor:RSJ16_04585 | -
rxn17766_c: 3'-nucleotidase (3'-cMP) | H2O + 3'-CMP -> Phosphate + Cytidine | cytosol | 3.1.3.6 | cck:Ccar_23420 or psor:RSJ16_04590 or psor:RSJ16_04585 | -
rxn00717_c: Cytosine aminohydrolase | Cytosine + H2O + H+ -> NH3 + Uracil | cytosol | 3.5.4.1 | loki:Lokiarch_40350 | -
rxn31924_c: Dihydropyrimidinase | Hydrouracil + H2O <-> 3-Ureidopropanoate + H+ | cytosol | 3.5.2.2 | cdf:CD630_20830 or cdf:CD630_31780 | -
rxn33392_c: Beta-ureidopropionase | H2O + 2 H+ + 3-Ureidopropanoate -> CO2 + NH3 + beta-Alanine | cytosol | 3.5.1.6 | rge:RGE_10000 | -
rxn02190_c: 5,6-Dihydrothymine amidohydrolase | Dihydrothymine + H2O <-> 3-Ureidoisobutyrate + H+ | cytosol | 3.5.2.2 | cdf:CD630_20830 or cdf:CD630_31780 | -
rxn15490_c: 3-Ureidoisobutyrate amidohydrolase | H2O + 2 H+ + 3-Ureidoisobutyrate -> L-3-Amino-isobutyrate + CO2 + NH3 | cytosol | 3.5.1.6 | rge:RGE_10000 | -
rxn00714_c: P1,P4-Bis(5'-Uridyl)-Tetraphosphate Uridylohydrolase | UppppU + H2O -> UTP + H+ + UMP | cytosol | 3.6.1.17 | tth:TT_C1859 | -
rxn33242_c: CTP synthase | H2O + ATP + L-Glutamine + UTP -> ADP + Phosphate + L-Glutamate + CTP + 2 H+ | cytosol | 6.3.4.2 | hhm:BN341_18130 | -
rxn32058_c: Utp:Ammonia Ligase (Adp-Forming) | ATP + NH3 + UTP -> ADP + Phosphate + CTP + 2 H+ | cytosol | 6.3.4.2 | hhm:BN341_18130 | -
rxn16149_c: 3-Hydroxypropionate:Nadp+ Oxidoreductase | Hydracrylic acid + NADP <-> 3-Oxopropanoate + NADPH + H+ | cytosol | 1.1.1.-, 1.1.1.298 | ccun:CCUN_0826 | -
rxn32257_c: Dutp Pyrophosphatase | H2O + dUTP -> PPi + 2 H+ + dUMP | cytosol | 3.6.1.19, 3.6.1.23 | cst:CLOST_0588 or fat:DVK85_12320 or ntr:B0W44_04475 or cdf:CD630_24030 | -
rxn29956_c: 5'-Nucleotidase (Dump) | H2O + dUMP -> Phosphate + Deoxyuridine | cytosol | 3.1.3.5 | cck:Ccar_23420 or tco:Theco_1499 or cdf:CD630_25370 or caqu:CAQU_08040 | -
rxn04464_c: 5,10-Methylenetetrahydrofolate,Nadph:Dump C-Methyltransferase | FADH2 + 5-10-Methylenetetrahydrofolate + dUMP <-> FAD + Tetrahydrofolate + dTMP | cytosol | 2.1.1.148 | cdf:CD630_00540 | -
rxn29955_c: 5'-nucleotidase (dTMP) | H2O + dTMP -> Thymidine + Phosphate | cytosol | 3.1.3.35, 3.1.3.5 | cck:Ccar_23420 or tco:Theco_1499 or cdf:CD630_25370 or caqu:CAQU_08040 | -
rxn31917_c: Dcmp Aminohydrolase | H2O + H+ + dCMP <-> NH3 + dUMP | cytosol | 3.5.4.12 | cdf:CD630_34770 or cdf:CD630_18990 | -
rxn38244_c: ODCase | Orotidylic acid + H+ -> CO2 + UMP | cytosol | 4.1.1.23 | cdf:CD630_35920 | -

Genes: ols:Olsu_1422, cdc:CD196_1084, pdc:CDIF630_01374, cdf:CD630_18160, cdf:CD630_21380, cdf:CD630_35500, cdf:CD630_35880, cdf:CD630_35890, cdf:CD630_35900, haxi:HAALTHF_04080n, ctc:CTC_01706, cdf:CD630_35910, cck:Ccar_23420, tco:Theco_1499, cdf:CD630_25370, caqu:CAQU_08040, psor:RSJ16_04590, psor:RSJ16_04585, cdf:CD630_01840, ial:IALB_0134, cdf:CD630_05570, loki:Lokiarch_40350, cdf:CD630_00540, cdf:CD630_20830, cdf:CD630_31780, tth:TT_C1859, cdf:CD630_01860, roc:HF520_15120, abi:Aboo_0832, tsu:Tresu_2513, ccun:CCUN_0826, chy:CHY_0560, pdc:CDIF630_01876, cdf:CD630_23560, mcht:MCHIJ_41150, cdf:CD630_21170, mkr:MKOR_10210, hhm:BN341_18130, cdf:CD630_34790, cdf:CD630_25950, rge:RGE_10000, cdf:CD630_12610, cdc:CD196_2783, cdf:CD630_29940, cst:CLOST_0588, fat:DVK85_12320, ntr:B0W44_04475, cdf:CD630_24030, cdf:CD630_16600, cdf:CD630_24380, cdf:CD630_36430, ful:C4N20_09200, cdc:CD196_1398, cdf:CD630_34770, cdf:CD630_18990, cdf:CD630_35920, cdf:CD630_20770, cdf:CD630_01870